One subsystem of Path2Models BMID000000140427, a genome-scale metabolic model of Escherichia coli (strain K12 / W3110 / ATCC 27325 / DSM 5911): 2 reactions and 4 genes.
The model assigns no subsystems; reactions are grouped by the KEGG pathway of their KEGG reaction, so a group may be only a fragment of its pathway. Arrows are two-way because the pipeline did not curate directions.

- H(+) + NADH(2-) + 1-naphthaldehyde <=> (1-naphthyl)methanol + NAD(+) in the intracellular. 1-hydroxymethylnaphthalene:NAD+ oxidoreductase (EC 1.1.1.1), encoded by Y75_p0345 or Y75_p1213 or Y75_p1454 or Y75_p3586.
- H(+) + NADH(2-) + 2-naphthaldehyde <=> (2-naphthyl)methanol + NAD(+) in the intracellular. (2-naphthyl)methanol:NAD+ oxidoreductase (EC 1.1.1.1, 1.1.1.90), encoded by Y75_p0345 or Y75_p1213 or Y75_p1454 or Y75_p3586.

Genes: Y75_p0345, Y75_p1213, Y75_p1454, Y75_p3586

Subsystem: Naphthalene degradation